Aphid Buchnera Hamiltonella multi-compartment model (na423/Aphid_symbiosis): Purine metabolism (Adenosine ribonucleotide biosynthesis)
Organism: an organism or community that the file does not name
9 reactions and 9 genes.

1. APBCBUC_ADSS, EC 6.3.4.4
   L-Aspartate + GTP + IMP → N6-(1,2-Dicarboxyethyl)-AMP + GDP + 2 H+ + Phosphate  (buchnera)
   Genes: BU566

2. APBCBUC_ADSL1r, EC 4.3.2.2
   N6-(1,2-Dicarboxyethyl)-AMP ⇌ AMP + Fumarate  (buchnera)
   Genes: BU263 or BU263

3. APBCBUC_ADK1, EC 2.7.4.3
   AMP + ATP → 2 ADP  (buchnera)
   Genes: BU484

4. APBCAPI_ADSS, EC 6.3.4.4
   L-Aspartate + GTP + IMP → N6-(1,2-Dicarboxyethyl)-AMP + GDP + 2 H+ + Phosphate  (aphid)
   Genes: ACYPI006616

5. APBCAPI_ADSL1r, EC 4.3.2.2
   N6-(1,2-Dicarboxyethyl)-AMP ⇌ AMP + Fumarate  (aphid)
   Genes: ACYPI007825 or ACYPI001812

6. HAMIHAM_ADSS, EC 6.3.4.4
   L-Aspartate + GTP + IMP → N6-(1,2-Dicarboxyethyl)-AMP + GDP + 2 H+ + Phosphate  (hamiltonella)
   Genes: PROKKA_01313

7. HAMIHAM_ADSL1r, EC 4.3.2.2
   N6-(1,2-Dicarboxyethyl)-AMP ⇌ AMP + Fumarate  (hamiltonella)
   Genes: PROKKA_00091

8. HAMIHAM_ADK1, EC 2.7.4.3
   AMP + ATP ⇌ 2 ADP  (hamiltonella)
   Genes: PROKKA_00302

9. HAMIHAM_ADK2, EC 2.7.4.3
   AMP + Inorganic triphosphate ⇌ ADP + Diphosphate  (hamiltonella)
   Genes: PROKKA_00302